Pathway: Sulfur cycle - Marilutibacter alkalisoli
KEGG pathway lyj01320
Organism: Marilutibacter alkalisoli (Prokaryotes > Bacteria > other Gammaproteobacteria > Marilutibacter)
Projected from a reference pathway through KEGG orthologs, so not all of it need apply to this organism.
Class: Pathway map

Assimilatory sulfate reduction, sulfate => H2S (module M00176, complete in this genome):
1. Sulfate => Adenylyl sulfate. ATP + Sulfate <=> Diphosphate + Adenylyl sulfate (R00529, EC 2.7.7.4). Catalysed by bifunctional enzyme CysN/CysC: cysN (FKV23_13740); sulfate adenylyltransferase subunit 2: cysD (FKV23_13735).
2. Adenylyl sulfate => 3'-Phosphoadenylyl sulfate. ATP + Adenylyl sulfate <=> ADP + 3'-Phosphoadenylyl sulfate (R00509, EC 2.7.1.25). Catalysed by bifunctional enzyme CysN/CysC: cysN.
3. 3'-Phosphoadenylyl sulfate => Sulfite. Thioredoxin + 3'-Phosphoadenylyl sulfate <=> Thioredoxin disulfide + Sulfite + Adenosine 3',5'-bisphosphate (R02021, EC 1.8.4.8). Catalysed by phosphoadenosine phosphosulfate reductase: FKV23_04035.
4. Sulfite => Hydrogen sulfide. Hydrogen sulfide + 3 NADP+ + 3 H2O <=> Sulfite + 3 NADPH + 3 H+ (R00858, EC 1.8.1.2). Catalysed by sulfite reductase (NADPH) flavoprotein alpha-component: FKV23_04045, FKV23_04065; sulfite reductase (NADPH) hemoprotein beta-component: cysI (FKV23_04040).

Further reactions:
* Hydrogen sulfide => L-Cysteine. O-Acetyl-L-serine + Hydrogen sulfide <=> L-Cysteine + Acetate (R00897, EC 2.5.1.47). Catalysed by cysteine synthase: cysK (FKV23_03720), cysK (FKV23_04010).

Modules complete in this genome:
* Cysteine biosynthesis, serine => cysteine (M00021)
* Assimilatory sulfate reduction, sulfate => H2S (M00176)
